A KEGG organism pathway
Organism: Marvinbryantia formatexigens (Prokaryotes > Bacteria > Clostridia > Marvinbryantia)
The steps and any description are KEGG's general ones. This genome's genes are matched to them by orthology.
Only part of this genome's gene assignments is listed here. (part 3 of 5)

Reaction sequence 33 (genes listed for only part of it):
(6) Glutaryl-[acp] methyl ester <=> 3-Ketopimeloyl-[acp] methyl ester. Glutaryl-[acp] methyl ester + Malonyl-[acyl-carrier protein] <=> 3-Ketopimeloyl-[acp] methyl ester + CO2 + Acyl-carrier protein (R10119, EC 2.3.1.179). Catalysed by 3-oxoacyl-[acyl-carrier-protein] synthase II: fabF.
(7) 3-Ketopimeloyl-[acp] methyl ester <=> 3-Hydroxypimeloyl-[acp] methyl ester. 3-Ketopimeloyl-[acp] methyl ester + NADPH + H+ <=> 3-Hydroxypimeloyl-[acp] methyl ester + NADP+ (R10120, EC 1.1.1.100). Catalysed by 3-oxoacyl-[acyl-carrier protein] reductase: NQ534_03705, fabG.
(8) 3-Hydroxypimeloyl-[acp] methyl ester <=> Enoylpimeloyl-[acp] methyl ester. 3-Hydroxypimeloyl-[acp] methyl ester <=> Enoylpimeloyl-[acp] methyl ester + H2O (R10121, EC 4.2.1.59). Catalysed by 3-hydroxyacyl-[acyl-carrier-protein] dehydratase: fabZ.
(9) Enoylpimeloyl-[acp] methyl ester <=> Pimeloyl-[acyl-carrier protein] methyl ester. Reaction R10122.
(10) Pimeloyl-[acyl-carrier protein] methyl ester <=> Pimeloyl-[acyl-carrier protein]. Reaction R09725.

Reaction sequence 34 (genes listed for only part of it):
(1) Sulfur-carrier protein <=> Adenylyl-[sulfur-carrier protein]. Reaction R07459.
(2) Adenylyl-[sulfur-carrier protein] <=> Thiocarboxy-[sulfur-carrier protein]. [Enzyme]-S-sulfanylcysteine + Adenylyl-[sulfur-carrier protein] + Reduced acceptor <=> AMP + Thiocarboxy-[sulfur-carrier protein] + [Enzyme]-cysteine + Acceptor (R07461, EC 2.8.1.4). Catalysed by tRNA uracil 4-sulfurtransferase: thiI (NQ534_17635).
(3) New starting compound: L-Tyrosine <=> Iminoglycine. L-Tyrosine + S-Adenosyl-L-methionine + Reduced acceptor <=> Iminoglycine + 4-Cresol + 5'-Deoxyadenosine + L-Methionine + Acceptor (R10246, EC 4.1.99.19). Catalysed by 2-iminoacetate synthase: hydG (NQ534_20410).
(4) 1-Deoxy-D-xylulose 5-phosphate + Iminoglycine + Thiocarboxy-[sulfur-carrier protein] <=> 2-[(2R,5Z)-2-Carboxy-4-methylthiazol-5(2H)-ylidene]ethyl phosphate. Reaction R10247.
(5) 2-[(2R,5Z)-2-Carboxy-4-methylthiazol-5(2H)-ylidene]ethyl phosphate <=> 2-(2-Carboxy-4-methylthiazol-5-yl)ethyl phosphate. Reaction R09977.
(6) New starting compound: Aminoimidazole ribotide <=> 4-Amino-2-methyl-5-(phosphooxymethyl)pyrimidine. Aminoimidazole ribotide + S-Adenosyl-L-methionine <=> 4-Amino-2-methyl-5-(phosphooxymethyl)pyrimidine + 5'-Deoxyadenosine + L-Methionine + Formate + CO (R03472, EC 4.1.99.17). Catalysed by phosphomethylpyrimidine synthase: thiC (NQ534_04825).
(7) 4-Amino-2-methyl-5-(phosphooxymethyl)pyrimidine <=> 4-Amino-5-hydroxymethyl-2-methylpyrimidine diphosphate. Reaction R04509 (thiD), as in step 3 of reaction sequence 16.
(8) 4-Amino-5-hydroxymethyl-2-methylpyrimidine diphosphate + 2-(2-Carboxy-4-methylthiazol-5-yl)ethyl phosphate <=> Thiamin monophosphate. 4-Amino-5-hydroxymethyl-2-methylpyrimidine diphosphate + 2-(2-Carboxy-4-methylthiazol-5-yl)ethyl phosphate <=> Thiamin monophosphate + Diphosphate + CO2 (R10712, EC 2.5.1.3). Catalysed by thiamine-phosphate pyrophosphorylase: thiE.
(9) Thiamin monophosphate <=> Thiamin diphosphate. Reaction R00617.

Reaction sequence 35 (genes listed for only part of it):
(1) L-Glutamate <=> L-Glutamyl-tRNA(Glu). tRNA(Glu) + L-Glutamate + ATP <=> L-Glutamyl-tRNA(Glu) + Diphosphate + AMP (R05578, EC 6.1.1.17). Catalysed by glutamyl-tRNA synthetase: gltX (NQ534_20165).
(2) L-Glutamyl-tRNA(Glu) <=> (S)-4-Amino-5-oxopentanoate. Reaction R04109.
(3) (S)-4-Amino-5-oxopentanoate <=> 5-Aminolevulinate. 5-Aminolevulinate <=> (S)-4-Amino-5-oxopentanoate (R02272, EC 5.4.3.8). Catalysed by glutamate-1-semialdehyde 2,1-aminomutase: hemL (NQ534_00940).
(4) 5-Aminolevulinate <=> Porphobilinogen. 2 5-Aminolevulinate <=> Porphobilinogen + 2 H2O (R00036, EC 4.2.1.24). Catalysed by porphobilinogen synthase: hemB (NQ534_00945).
(5) Porphobilinogen <=> Hydroxymethylbilane. 4 Porphobilinogen + H2O <=> Hydroxymethylbilane + 4 Ammonia (R00084, EC 2.5.1.61). Catalysed by hydroxymethylbilane synthase: hemC (NQ534_00955).
(6) Hydroxymethylbilane <=> Uroporphyrinogen III. Hydroxymethylbilane <=> Uroporphyrinogen III + H2O (R03165, EC 4.2.1.75). Catalysed by uroporphyrinogen III methyltransferase / synthase: cobA.
(7) Uroporphyrinogen III <=> Coproporphyrinogen III. Reaction R03197.
(8) Coproporphyrinogen III <=> Protoporphyrinogen IX. Reaction R03220 or R06895.
(9) Protoporphyrinogen IX <=> Protoporphyrin. Reaction R03222 or R09489 or R12605.
(10) Protoporphyrin <=> Heme. Reaction R00310.

Reaction sequence 36 (genes listed for only part of it):
(1) IMP <=> Xanthosine 5'-phosphate. IMP + NAD+ + H2O <=> Xanthosine 5'-phosphate + NADH + H+ (R01130, EC 1.1.1.205). Catalysed by IMP dehydrogenase: guaB (NQ534_00865).
(2) Xanthosine 5'-phosphate <=> GMP. ATP + Xanthosine 5'-phosphate + Ammonia <=> AMP + Diphosphate + GMP (R01230, EC 6.3.5.2). Catalysed by GMP synthase (glutamine-hydrolysing): guaA (NQ534_06205). Alternatively: ATP + Xanthosine 5'-phosphate + L-Glutamine + H2O <=> AMP + Diphosphate + GMP + L-Glutamate (R01231, EC 6.3.5.2). Catalysed by GMP synthase (glutamine-hydrolysing): guaA.
(3) GMP <=> GDP. ATP + GMP <=> ADP + GDP (R00332, EC 2.7.4.8). Catalysed by guanylate kinase: gmk (NQ534_18690).
(4) GDP <=> GTP. Reaction R00330.

Reaction sequence 37:
(1) Dimethylallyl diphosphate + Isopentenyl diphosphate <=> Geranyl diphosphate. Dimethylallyl diphosphate + Isopentenyl diphosphate <=> Diphosphate + Geranyl diphosphate (R01658, EC 2.5.1.1). Catalysed by geranylgeranyl diphosphate synthase, type II: NQ534_00035.
(2) Geranyl diphosphate + Isopentenyl diphosphate <=> trans,trans-Farnesyl diphosphate. Geranyl diphosphate + Isopentenyl diphosphate <=> Diphosphate + trans,trans-Farnesyl diphosphate (R02003, EC 2.5.1.10). Catalysed by geranylgeranyl diphosphate synthase, type II: NQ534_00035.
(3) trans,trans-Farnesyl diphosphate + Isopentenyl diphosphate <=> Geranylgeranyl diphosphate. trans,trans-Farnesyl diphosphate + Isopentenyl diphosphate <=> Diphosphate + Geranylgeranyl diphosphate (R02061, EC 2.5.1.29). Catalysed by geranylgeranyl diphosphate synthase, type II: NQ534_00035.

Reaction sequence 38 (genes listed for only part of it):
(1) IMP <=> N6-(1,2-Dicarboxyethyl)-AMP. GTP + IMP + L-Aspartate <=> GDP + Orthophosphate + N6-(1,2-Dicarboxyethyl)-AMP (R01135, EC 6.3.4.4). Catalysed by adenylosuccinate synthase: NQ534_04750.
(2) N6-(1,2-Dicarboxyethyl)-AMP <=> AMP. N6-(1,2-Dicarboxyethyl)-AMP <=> Fumarate + AMP (R01083, EC 4.3.2.2). Catalysed by adenylosuccinate lyase: purB.
(3) AMP <=> ADP. ATP + AMP <=> 2 ADP (R00127, EC 2.7.4.3). Catalysed by adenylate kinase: NQ534_15895.
(4) ADP <=> ATP. Reaction R00331.

Reaction sequence 39 (genes listed for only part of it):
(1) UMP <=> UDP. ATP + UMP <=> ADP + UDP (R00158, EC 2.7.4.22). Catalysed by uridylate kinase: pyrH (NQ534_17175).
(2) UDP <=> UTP. Reaction R00156.
(3) UTP <=> CTP. ATP + UTP + Ammonia <=> ADP + Orthophosphate + CTP (R00571, EC 6.3.4.2). Catalysed by CTP synthase: NQ534_08295. Alternatively: ATP + UTP + L-Glutamine + H2O <=> ADP + Orthophosphate + CTP + L-Glutamate (R00573, EC 6.3.4.2). Catalysed by CTP synthase: NQ534_08295.
(4) CTP <=> CDP. Reaction R00570.

Reaction sequence 40 (genes listed for only part of it):
(1) Pyruvate <=> (R)-2-Methylmalate. Reaction R07399.
(2) (R)-2-Methylmalate <=> 2-Methylmaleate. (R)-2-Methylmalate <=> 2-Methylmaleate + H2O (R03896, EC 4.2.1.35). Catalysed by 3-isopropylmalate/(R)-2-methylmalate dehydratase large subunit: leuC; 3-isopropylmalate/(R)-2-methylmalate dehydratase small subunit: leuD.
(3) 2-Methylmaleate <=> D-erythro-3-Methylmalate. 2-Methylmaleate + H2O <=> D-erythro-3-Methylmalate (R03898, EC 4.2.1.35). Catalysed by 3-isopropylmalate/(R)-2-methylmalate dehydratase large subunit: leuC; 3-isopropylmalate/(R)-2-methylmalate dehydratase small subunit: leuD.
(4) D-erythro-3-Methylmalate <=> 2-Oxobutanoate. 2-Oxobutanoate + CO2 + NADH + H+ <=> D-erythro-3-Methylmalate + NAD+ (R00994, EC 1.1.1.85). Catalysed by 3-isopropylmalate dehydrogenase: leuB.

Reaction sequence 41 (genes listed for only part of it):
(1) L-Methionine <=> S-Adenosyl-L-methionine. Orthophosphate + Diphosphate + S-Adenosyl-L-methionine <=> ATP + L-Methionine + H2O (R00177, EC 2.5.1.6). Catalysed by S-adenosylmethionine synthetase: metK (NQ534_08585).
(2) S-Adenosyl-L-methionine <=> S-Adenosyl-L-homocysteine. Reaction R10404.
(3) S-Adenosyl-L-homocysteine <=> S-Ribosyl-L-homocysteine. S-Adenosyl-L-homocysteine + H2O <=> S-Ribosyl-L-homocysteine + Adenine (R00194, EC 3.2.2.9). Catalysed by adenosylhomocysteine nucleosidase: NQ534_11185.
(4) S-Ribosyl-L-homocysteine <=> L-Homocysteine. S-Ribosyl-L-homocysteine <=> (S)-4,5-Dihydroxypentane-2,3-dione + L-Homocysteine (R01291, EC 4.4.1.21). Catalysed by S-ribosylhomocysteine lyase: NQ534_20140.
(5) L-Homocysteine <=> L-Cystathionine. Reaction R10305.
(6) L-Cystathionine <=> L-Cysteine. Reaction R01001.

Reaction sequence 42 (genes listed for only part of it):
(1) 3-Phospho-D-glycerate <=> 3-Phosphonooxypyruvate. 3-Phospho-D-glycerate + NAD+ <=> 3-Phosphonooxypyruvate + NADH + H+ (R01513, EC 1.1.1.95). Catalysed by D-3-phosphoglycerate dehydrogenase / 2-oxoglutarate reductase: NQ534_20190.
(2) 3-Phosphonooxypyruvate <=> O-Phospho-L-serine. O-Phospho-L-serine + 2-Oxoglutarate <=> 3-Phosphonooxypyruvate + L-Glutamate (R04173, EC 2.6.1.52). Catalysed by phosphoserine aminotransferase: serC (NQ534_20195).
(3) O-Phospho-L-serine <=> L-Serine. Reaction R00582.

Reaction sequence 43:
(1) Starch <=> D-Glucose 1-phosphate. Starch + Orthophosphate <=> Amylose + D-Glucose 1-phosphate (R02111, EC 2.4.1.1). Catalysed by glycogen phosphorylase: glgP (NQ534_06290), NQ534_07480; 4-alpha-glucanotransferase: malQ (NQ534_11795), malQ (NQ534_13080).
(2) D-Glucose 1-phosphate <=> D-Glucose 6-phosphate (R08639, EC 5.4.2.2). Catalysed by phosphoglucomutase: NQ534_03415, NQ534_10895.

Reaction sequence 44 (genes listed for only part of it):
(1) UDP-N-acetyl-alpha-D-glucosamine <=> UDP-N-acetyl-2-amino-2-deoxy-D-glucuronate. UDP-N-acetyl-alpha-D-glucosamine + 2 NAD+ + H2O <=> UDP-N-acetyl-2-amino-2-deoxy-D-glucuronate + 2 NADH + 2 H+ (R00421, EC 1.1.1.136). Catalysed by UDP-N-acetyl-D-glucosamine/UDP-N-acetyl-D-galactosamine dehydrogenase: NQ534_01400.
(2) UDP-N-acetyl-2-amino-2-deoxy-D-glucuronate <=> UDP-N-acetyl-D-galactosaminuronic acid. Reaction R08706.
(3) From the substrate of step 1: UDP-N-acetyl-alpha-D-glucosamine <=> UDP-N-acetyl-D-galactosamine. Reaction R00418.
(4) UDP-N-acetyl-D-galactosamine <=> UDP-N-acetyl-D-galactosaminuronic acid. UDP-N-acetyl-D-galactosamine + 2 NAD+ + H2O <=> UDP-N-acetyl-D-galactosaminuronic acid + 2 NADH + 2 H+ (R06894, EC 1.1.1.-). Catalysed by UDP-N-acetyl-D-glucosamine/UDP-N-acetyl-D-galactosamine dehydrogenase: NQ534_01400.

Further reactions:
Acetyl-CoA <=> Malonyl-CoA. ATP + Acetyl-CoA + HCO3- <=> ADP + Orthophosphate + Malonyl-CoA (R00742, EC 6.4.1.2). Catalysed by acetyl-CoA carboxylase, biotin carboxylase subunit: accC (NQ534_11320); acetyl-CoA carboxylase carboxyl transferase subunit alpha: NQ534_11330; acetyl-CoA carboxylase carboxyl transferase subunit beta: accD (NQ534_11325).
Fumarate <=> (S)-Malate. (S)-Malate <=> Fumarate + H2O (R01082, EC 4.2.1.2). Catalysed by fumarate hydratase subunit alpha: NQ534_19245; fumarate hydratase subunit beta: NQ534_19250.
Malonyl-CoA + Acyl-carrier protein <=> Malonyl-[acyl-carrier protein]. Malonyl-CoA + Acyl-carrier protein <=> CoA + Malonyl-[acyl-carrier protein] (R01626, EC 2.3.1.39). Catalysed by [acyl-carrier-protein] S-malonyltransferase: fabD (NQ534_11295).
Acetaldehyde <=> Acetyl-CoA. Acetaldehyde + CoA + NAD+ <=> Acetyl-CoA + NADH + H+ (R00228, EC 1.2.1.10). Catalysed by acetaldehyde dehydrogenase (acetylating): NQ534_11015.
Acetyl-CoA <=> Pyruvate. 2 Reduced ferredoxin + Acetyl-CoA + CO2 + 2 H+ <=> 2 Oxidized ferredoxin + Pyruvate + CoA (R01196, EC 1.2.7.1). Catalysed by pyruvate-ferredoxin/flavodoxin oxidoreductase: nifJ (NQ534_15310).
Acetyl-CoA <=> Pyruvate. Pyruvate + CoA + Oxidized flavodoxin <=> Acetyl-CoA + CO2 + Reduced flavodoxin (R10866, EC 1.2.8.1). Catalysed by pyruvate-ferredoxin/flavodoxin oxidoreductase: nifJ.
Pyruvate <=> Phosphoenolpyruvate. ATP + Pyruvate + Orthophosphate <=> AMP + Phosphoenolpyruvate + Diphosphate (R00206, EC 2.7.9.1). Catalysed by pyruvate, orthophosphate dikinase: ppdK (NQ534_05345).
2-Oxoglutarate <=> L-Glutamate. L-Glutamate + NADP+ + H2O <=> 2-Oxoglutarate + Ammonia + NADPH + H+ (R00248, EC 1.4.1.13, 1.4.1.4). Catalysed by glutamate dehydrogenase (NADP+): gdhA (NQ534_20950); glutamate synthase (NADPH) small chain: NQ534_06295, NQ534_15150, gltA (NQ534_19460).
5'-Methylthioadenosine <=> 5-Methylthio-D-ribose. 5'-Methylthioadenosine + H2O <=> Adenine + 5-Methylthio-D-ribose (R01401, EC 3.2.2.9). Catalysed by adenosylhomocysteine nucleosidase: NQ534_11185.
CTP + D-Ribitol 5-phosphate <=> CDP-ribitol. CTP + D-Ribitol 5-phosphate <=> Diphosphate + CDP-ribitol (R02921, EC 2.7.7.40). Catalysed by D-ribitol-5-phosphate cytidylyltransferase: NQ534_03575.
Precorrin 2 <=> Precorrin 3A. S-Adenosyl-L-methionine + Precorrin 2 <=> S-Adenosyl-L-homocysteine + Precorrin 3A + H+ (R03948, EC 2.1.1.130). Catalysed by precorrin-2/cobalt-factor-2 C20-methyltransferase: cobI.
Precorrin 3B <=> Precorrin 4. S-Adenosyl-L-methionine + Precorrin 3B <=> S-Adenosyl-L-homocysteine + Precorrin 4 (R05180, EC 2.1.1.131). Catalysed by precorrin-3B C17-methyltransferase / cobalt-factor III methyltransferase: cobJ.
Precorrin 4 <=> Precorrin 5. S-Adenosyl-L-methionine + Precorrin 4 <=> S-Adenosyl-L-homocysteine + Precorrin 5 (R05181, EC 2.1.1.133). Catalysed by precorrin-4/cobalt-precorrin-4 C11-methyltransferase: cobM.
Precorrin 8X <=> Hydrogenobyrinate (R05177, EC 5.4.99.61). Catalysed by precorrin-8X/cobalt-precorrin-8 methylmutase: NQ534_00975.
D-Glycerate <=> 2-Phospho-D-glycerate. D-Glycerate + ATP <=> 2-Phospho-D-glycerate + ADP (R08572, EC 2.7.1.165). Catalysed by glycerate 2-kinase: NQ534_13845.
alpha-D-Glucose 6-phosphate <=> beta-D-Glucose 6-phosphate (R02739, EC 5.3.1.9). Catalysed by glucose-6-phosphate isomerase: NQ534_11360.
2-Phosphoglycolate <=> Glycolate. 2-Phosphoglycolate + H2O <=> Glycolate + Orthophosphate (R01334, EC 3.1.3.18). Catalysed by phosphoglycolate phosphatase: NQ534_11640, NQ534_15055.
Uridine <=> alpha-D-Ribose 1-phosphate. Uridine + Orthophosphate <=> Uracil + alpha-D-Ribose 1-phosphate (R01876, EC 2.4.2.2). Catalysed by pyrimidine-nucleoside phosphorylase: NQ534_07395.
Guanosine <=> alpha-D-Ribose 1-phosphate. Guanosine + Orthophosphate <=> Guanine + alpha-D-Ribose 1-phosphate (R02147, EC 2.4.2.1). Catalysed by purine-nucleoside phosphorylase: NQ534_07380; purine-nucleoside phosphorylase: deoD (NQ534_15440).
beta-D-Glucuronoside <=> D-Glucuronate. H2O + beta-D-Glucuronoside <=> D-Glucuronate + Alcohol (R01478, EC 3.2.1.31). Catalysed by beta-glucuronidase: uidA (NQ534_08175), uidA (NQ534_09705).
D-Xylulose <=> D-Xylulose 5-phosphate. ATP + D-Xylulose <=> ADP + D-Xylulose 5-phosphate (R01639, EC 2.7.1.17). Catalysed by xylulokinase: xylB (NQ534_10535).
N-Succinyl-2-L-amino-6-oxoheptanedioate <=> N-Succinyl-LL-2,6-diaminoheptanedioate. N-Succinyl-LL-2,6-diaminoheptanedioate + 2-Oxoglutarate <=> N-Succinyl-2-L-amino-6-oxoheptanedioate + L-Glutamate (R04475, EC 2.6.1.17). Catalysed by acetylornithine/N-succinyldiaminopimelate aminotransferase: NQ534_17725.
Adenosyl cobyrinate a,c diamide <=> Adenosyl cobyrinate hexaamide. Adenosyl cobyrinate a,c diamide + 4 L-Glutamine + 4 ATP + 4 H2O <=> Adenosyl cobyrinate hexaamide + 4 L-Glutamate + 4 Orthophosphate + 4 ADP (R05225, EC 6.3.5.10). Catalysed by adenosylcobyric acid synthase: NQ534_00980.
Adenosyl cobyrinate hexaamide <=> Adenosyl cobinamide. ATP + Adenosyl cobyrinate hexaamide + (R)-1-Aminopropan-2-ol <=> ADP + Orthophosphate + Adenosyl cobinamide (R07302, EC 6.3.1.10). Catalysed by adenosylcobinamide-phosphate synthase: cbiB (NQ534_01000).
Adenosyl cobyrinate hexaamide <=> Adenosyl cobinamide phosphate. Adenosyl cobyrinate hexaamide + D-1-Aminopropan-2-ol O-phosphate + ATP <=> Adenosyl cobinamide phosphate + ADP + Orthophosphate (R06529, EC 6.3.1.10). Catalysed by adenosylcobinamide-phosphate synthase: cbiB.
Dimethylbenzimidazole <=> N1-(5-Phospho-alpha-D-ribosyl)-5,6-dimethylbenzimidazole. Nicotinate D-ribonucleotide + Dimethylbenzimidazole <=> Nicotinate + N1-(5-Phospho-alpha-D-ribosyl)-5,6-dimethylbenzimidazole + H+ (R04148, EC 2.4.2.21). Catalysed by nicotinate-nucleotide--dimethylbenzimidazole phosphoribosyltransferase: cobT (NQ534_20105).
(GlcA)2 (GlcNAc)1 (S)1 <=> (GlcA)1 (GlcNAc)1 (S)1. G13040 + H2O <=> G09660 + D-Glucuronate (R07818, EC 3.2.1.31). Catalysed by beta-glucuronidase: uidA.
Nicotinate D-ribonucleotide <=> Deamino-NAD+. ATP + Nicotinate D-ribonucleotide <=> Diphosphate + Deamino-NAD+ (R03005, EC 2.7.7.18). Catalysed by nicotinate-nucleotide adenylyltransferase: nadD (NQ534_19785).
Deamino-NAD+ <=> NAD+. ATP + Deamino-NAD+ + L-Glutamine + H2O <=> AMP + Diphosphate + NAD+ + L-Glutamate (R00257, EC 6.3.5.1). Catalysed by NAD+ synthase (glutamine-hydrolysing): NQ534_16330.
Oxaloacetate + Propanoyl-CoA <=> 2-Methylcitrate. 2-Methylcitrate + CoA <=> Propanoyl-CoA + Oxaloacetate + H2O (R00931, EC 2.3.3.5). Catalysed by 2-methylcitrate synthase: NQ534_11820, NQ534_18320.
ADP <=> dADP. dADP + Thioredoxin disulfide + H2O <=> Thioredoxin + ADP (R02017, EC 1.17.4.1). Catalysed by ribonucleoside-diphosphate reductase alpha chain: NQ534_03715.
GDP <=> dGDP. dGDP + Thioredoxin disulfide + H2O <=> GDP + Thioredoxin (R02019, EC 1.17.4.1). Catalysed by ribonucleoside-diphosphate reductase alpha chain: NQ534_03715.
CDP <=> dCDP. dCDP + Thioredoxin disulfide + H2O <=> Thioredoxin + CDP (R02024, EC 1.17.4.1). Catalysed by ribonucleoside-diphosphate reductase alpha chain: NQ534_03715.
UDP <=> dUDP. dUDP + Thioredoxin disulfide + H2O <=> Thioredoxin + UDP (R02018, EC 1.17.4.1). Catalysed by ribonucleoside-diphosphate reductase alpha chain: NQ534_03715.
L-Leucine <=> 4-Methyl-2-oxopentanoate. L-Leucine + 2-Oxoglutarate <=> 4-Methyl-2-oxopentanoate + L-Glutamate (R01090, EC 2.6.1.42). Catalysed by branched-chain amino acid aminotransferase: NQ534_20945.
Oxaloacetate <=> Phosphoenolpyruvate. ATP + Oxaloacetate <=> ADP + Phosphoenolpyruvate + CO2 (R00341, EC 4.1.1.49). Catalysed by phosphoenolpyruvate carboxykinase (ATP): pckA (NQ534_18460).
Oxaloacetate <=> L-Aspartate. L-Aspartate + 2-Oxoglutarate <=> Oxaloacetate + L-Glutamate (R00355, EC 2.6.1.1). Catalysed by aspartate aminotransferase: NQ534_16305.
Pyruvate <=> L-Alanine. L-Alanine + 2-Oxoglutarate <=> Pyruvate + L-Glutamate (R00258, EC 2.6.1.2). Catalysed by alanine-synthesizing transaminase: NQ534_05320.
Coenzyme M 7-mercaptoheptanoylthreonine-phosphate heterodisulfide <=> Coenzyme B + Coenzyme M. Coenzyme B + Coenzyme M + 2 Oxidized ferredoxin <=> Coenzyme M 7-mercaptoheptanoylthreonine-phosphate heterodisulfide + 2 Reduced ferredoxin + 2 H+ (R11931, EC 1.8.7.3). Catalysed by heterodisulfide reductase subunit A2: NQ534_19210; heterodisulfide reductase subunit B2: NQ534_19200; heterodisulfide reductase subunit C2: NQ534_19205.
Coenzyme M 7-mercaptoheptanoylthreonine-phosphate heterodisulfide <=> Coenzyme B + Coenzyme M. Coenzyme B + Coenzyme M + 2 Coenzyme F420 + 2 Reduced ferredoxin + 2 H+ <=> Coenzyme M 7-mercaptoheptanoylthreonine-phosphate heterodisulfide + 2 Reduced coenzyme F420 + 2 Oxidized ferredoxin (R11928, EC 1.8.98.4). Catalysed by heterodisulfide reductase subunit A2: NQ534_19210; heterodisulfide reductase subunit B2: NQ534_19200; heterodisulfide reductase subunit C2: NQ534_19205.
Coenzyme M 7-mercaptoheptanoylthreonine-phosphate heterodisulfide <=> Coenzyme B + Coenzyme M. Coenzyme B + Coenzyme M + 2 Reduced ferredoxin + 2 H+ <=> Coenzyme M 7-mercaptoheptanoylthreonine-phosphate heterodisulfide + 2 Oxidized ferredoxin + 2 Hydrogen (R11943, EC 1.8.98.5). Catalysed by heterodisulfide reductase subunit A2: NQ534_19210; heterodisulfide reductase subunit B2: NQ534_19200; heterodisulfide reductase subunit C2: NQ534_19205; F420-non-reducing hydrogenase iron-sulfur subunit: NQ534_19215.
Coenzyme M 7-mercaptoheptanoylthreonine-phosphate heterodisulfide <=> Coenzyme B + Coenzyme M. Coenzyme B + Coenzyme M + 2 Reduced ferredoxin + 2 CO2 + 2 H+ <=> Coenzyme M 7-mercaptoheptanoylthreonine-phosphate heterodisulfide + 2 Oxidized ferredoxin + 2 Formate (R11944, EC 1.8.98.6). Catalysed by formate dehydrogenase (coenzyme F420) beta subunit: NQ534_19220; heterodisulfide reductase subunit A2: NQ534_19210; heterodisulfide reductase subunit B2: NQ534_19200; heterodisulfide reductase subunit C2: NQ534_19205; F420-non-reducing hydrogenase iron-sulfur subunit: NQ534_19215.
Anthraniloyl-CoA <=> 2-Methylquinolin-4-ol. Anthraniloyl-CoA + 2 Malonyl-CoA <=> 2-Methylquinolin-4-ol + 3 CO2 + 3 CoA (R12049, EC 2.3.1.-). Catalysed by acyl carrier protein: acpP (NQ534_18995).
Indoleglycerol phosphate <=> Indole. Indoleglycerol phosphate <=> Indole + D-Glyceraldehyde 3-phosphate (R02340, EC 4.2.1.20). Catalysed by tryptophan synthase alpha chain: trpA; tryptophan synthase beta chain: trpB.
2-Dehydropantoate <=> (R)-Pantoate. (R)-Pantoate + NADP+ <=> 2-Dehydropantoate + NADPH + H+ (R02472, EC 1.1.1.169). Catalysed by 2-dehydropantoate 2-reductase: NQ534_03335.
D-4'-Phosphopantothenate <=> (R)-4'-Phosphopantothenoyl-L-cysteine. CTP + D-4'-Phosphopantothenate + L-Cysteine <=> CMP + Diphosphate + (R)-4'-Phosphopantothenoyl-L-cysteine (R04231, EC 6.3.2.5). Catalysed by phosphopantothenoylcysteine decarboxylase / phosphopantothenate---cysteine ligase: coaBC (NQ534_17775).
(R)-4'-Phosphopantothenoyl-L-cysteine <=> Pantetheine 4'-phosphate. (R)-4'-Phosphopantothenoyl-L-cysteine <=> Pantetheine 4'-phosphate + CO2 (R03269, EC 4.1.1.36). Catalysed by phosphopantothenoylcysteine decarboxylase / phosphopantothenate---cysteine ligase: coaBC.
Pantetheine 4'-phosphate <=> Dephospho-CoA. ATP + Pantetheine 4'-phosphate <=> Diphosphate + Dephospho-CoA (R03035, EC 2.7.7.3). Catalysed by pantetheine-phosphate adenylyltransferase: coaD (NQ534_19980).
Nitrogen <=> Ammonia. 16 ATP + Nitrogen + 8 Reduced ferredoxin + 8 H+ + 16 H2O <=> 16 Orthophosphate + 16 ADP + 8 Oxidized ferredoxin + 2 Ammonia + Hydrogen (R05185, EC 1.18.6.1). Catalysed by nitrogenase iron protein NifH: nifH (NQ534_08100).
L-2-Amino-6-oxoheptanedioate <=> meso-2,6-Diaminoheptanedioate. meso-2,6-Diaminoheptanedioate + NADP+ + H2O <=> L-2-Amino-6-oxoheptanedioate + Ammonia + NADPH + H+ (R02755, EC 1.4.1.16). Catalysed by diaminopimelate dehydrogenase: NQ534_12865.
Acetyl-CoA <=> 5-Methyl-5,6,7,8-tetrahydromethanopterin. Acetyl-CoA + 5,6,7,8-Tetrahydromethanopterin <=> CoA + 5-Methyl-5,6,7,8-tetrahydromethanopterin + CO (R09096). Catalysed by acetyl-CoA decarbonylase/synthase, CODH/ACS complex subunit delta: acsD; acetyl-CoA decarbonylase/synthase, CODH/ACS complex subunit gamma: acsC.
2-Oxo-3-hydroxy-4-phosphobutanoate <=> O-Phospho-4-hydroxy-L-threonine. O-Phospho-4-hydroxy-L-threonine + 2-Oxoglutarate <=> 2-Oxo-3-hydroxy-4-phosphobutanoate + L-Glutamate (R05085, EC 2.6.1.52). Catalysed by phosphoserine aminotransferase: serC.
Inosine <=> Hypoxanthine. Inosine + Orthophosphate <=> Hypoxanthine + alpha-D-Ribose 1-phosphate (R01863, EC 2.4.2.1). Catalysed by purine-nucleoside phosphorylase: NQ534_07380; purine-nucleoside phosphorylase: deoD.
Thiamin monophosphate <=> Thiamine. Thiamin monophosphate + H2O <=> Thiamine + Orthophosphate (R02135, EC 3.1.3.100). Catalysed by ribosome biogenesis GTPase / thiamine phosphate phosphatase: rsgA (NQ534_15565).
Thiamine <=> Thiamin diphosphate. ATP + Thiamine <=> AMP + Thiamin diphosphate (R00619, EC 2.7.6.2). Catalysed by thiamine pyrophosphokinase: NQ534_15575.
2-trans,6-trans-Farnesal <=> Farnesoic acid. 2-trans,6-trans-Farnesal + NAD+ + H2O <=> Farnesoic acid + NADH + H+ (R08146, EC 1.2.1.3). Catalysed by aldehyde dehydrogenase (NAD+): NQ534_18960.
Dethiobiotin <=> Biotin. Dethiobiotin + Sulfur donor + 2 S-Adenosyl-L-methionine + 2 e- + 2 H+ <=> Biotin + 2 L-Methionine + 2 5'-Deoxyadenosine (R01078, EC 2.8.1.6). Catalysed by biotin synthase: hydE (NQ534_07665).
Starch <=> Maltodextrin. Starch + n H2O <=> (n+1) Maltodextrin (R11261, EC 3.2.1.68). Catalysed by isoamylase: NQ534_11850.
L-Threonine <=> 2-Oxobutanoate. L-Threonine <=> 2-Oxobutanoate + Ammonia (R00996, EC 4.3.1.19). Catalysed by threonine dehydratase: ilvA (NQ534_19015).
dUTP <=> dUMP. dUTP + H2O <=> dUMP + Diphosphate (R02100, EC 3.6.1.23). Catalysed by dUTP diphosphatase: NQ534_01040, NQ534_05990.
dUMP <=> dTMP. dUMP + 5,10-Methylenetetrahydrofolate <=> Dihydrofolate + dTMP (R02101, EC 2.1.1.45). Catalysed by thymidylate synthase: thyA (NQ534_20380).
Ammonia <=> L-Glutamine. ATP + L-Glutamate + Ammonia <=> ADP + Orthophosphate + L-Glutamine (R00253, EC 6.3.1.2). Catalysed by glutamine synthetase: NQ534_08205, NQ534_09395, glnA (NQ534_16130).
L-Tyrosine <=> 3-(4-Hydroxyphenyl)pyruvate. L-Tyrosine + 2-Oxoglutarate <=> 3-(4-Hydroxyphenyl)pyruvate + L-Glutamate (R00734, EC 2.6.1.1, 2.6.1.9). Catalysed by histidinol-phosphate aminotransferase: hisC; aspartate aminotransferase: NQ534_16305.
O-Phospho-L-homoserine <=> L-Threonine. O-Phospho-L-homoserine + H2O <=> L-Threonine + Orthophosphate (R01466, EC 4.2.3.1). Catalysed by threonine synthase: thrC (NQ534_18310).
Pantothenate <=> D-4'-Phosphopantothenate. ATP + Pantothenate <=> ADP + D-4'-Phosphopantothenate (R03018, EC 2.7.1.33). Catalysed by type III pantothenate kinase: NQ534_17785.
L-Ribulose 5-phosphate <=> D-Xylulose 5-phosphate (R05850, EC 5.1.3.4). Catalysed by L-ribulose-5-phosphate 4-epimerase: NQ534_12825.
L-Serine <=> Pyruvate. L-Serine <=> Pyruvate + Ammonia (R00220, EC 4.3.1.17, 4.3.1.19). Catalysed by L-serine dehydratase: sdaAA (NQ534_06670), sdaAB (NQ534_06675); threonine dehydratase: ilvA.
3-Aminopropanal <=> beta-Alanine. 3-Aminopropanal + NAD+ + H2O <=> beta-Alanine + NADH + H+ (R00904, EC 1.2.1.3). Catalysed by aldehyde dehydrogenase (NAD+): NQ534_18960.
S-Adenosyl-L-methionine <=> S-Adenosyl-L-homocysteine. S-Adenosyl-L-methionine + DNA cytosine <=> S-Adenosyl-L-homocysteine + 5-Methylcytosine in DNA (R04858, EC 2.1.1.37). Catalysed by DNA (cytosine-5)-methyltransferase 1: NQ534_00760, dcm (NQ534_13325), dcm (NQ534_13795).

Name of this pathway: Metabolic pathways - Marvinbryantia formatexigens
KEGG pathway mfor01100
